MetaCyc:phytyl diphosphate biosynthesis in Arabidopsis thaliana
Subsystem of Model Exported from COBRA Toolbox (emilpaulitz/PCM), a genome-scale metabolic model of Arabidopsis thaliana. It holds 3 reactions and 10 genes.

1. tetrahydrogeranylgeranyl-diphosphate:NADP+ oxidoreductase, EC 1.3.1.-
   NADPH + H+, proton + Dihydrogeranylgeranyl diphosphate → NADP+ + Tetrahydrogeranylgeranyl diphosphate  (chloroplast)
   Genes: POR C [At1g03630] or AT1G15710 [At1g15710] or MOD1 [At2g05990] or AT4G13010 [At4g13010] or AOR [At1g23740] or AT1G74470 [At1g74470] or PORB [At4g27440] or PYD1 [At3g17810] or PORA [At5g54190] or PCB2 [At5g18660]
   Note: Imported from aragem model, gpr from Uniprot

2. phytyl-diphosphate:NADP+ oxidoreductase, EC 1.3.1.-
   NADPH + Tetrahydrogeranylgeranyl diphosphate → NADP+ + 2 H+, proton + [PR010401] Phytyl_diphosphate  (chloroplast)
   Genes: POR C [At1g03630] or AT1G15710 [At1g15710] or MOD1 [At2g05990] or AT4G13010 [At4g13010] or AOR [At1g23740] or AT1G74470 [At1g74470] or PORB [At4g27440] or PYD1 [At3g17810] or PORA [At5g54190] or PCB2 [At5g18660]
   Note: Imported from aragem model, gpr from Uniprot

3. dihydrogeranylgeranyl-diphosphate:NADP+ oxidoreductase, EC 1.3.1.-
   NADPH + 4 H+, proton + Geranylgeranyl_diphosphate → NADP+ + Dihydrogeranylgeranyl diphosphate  (chloroplast)
   Genes: POR C [At1g03630] or AT1G15710 [At1g15710] or MOD1 [At2g05990] or AT4G13010 [At4g13010] or AOR [At1g23740] or AT1G74470 [At1g74470] or PORB [At4g27440] or PYD1 [At3g17810] or PORA [At5g54190] or PCB2 [At5g18660]
   Note: Imported from aragem model, gpr from Uniprot

Genes: POR C, AT1G15710, MOD1, AT4G13010, AOR, AT1G74470, PORB, PYD1, PORA, PCB2